A KEGG organism pathway
Organism: Paenibacillus polymyxa SC2 (Prokaryotes > Bacteria > Bacilli > Paenibacillus)
The steps and any description are KEGG's general ones. This genome's genes are matched to them by orthology.

Reactions:
* di-trans,poly-cis-Undecaprenyl diphosphate => di-trans,poly-cis-Undecaprenyl phosphate. di-trans,poly-cis-Undecaprenyl diphosphate + H2O <=> di-trans,poly-cis-Undecaprenyl phosphate + Orthophosphate (R05627, EC 3.6.1.27). Catalysed by undecaprenyl-diphosphatase: bacA3 (PPSC2_21630); undecaprenyl-diphosphatase: bcrC (PPSC2_11460).
* UDP-N-acetyl-D-glucosamine + di-trans,poly-cis-Undecaprenyl phosphate => N-Acetyl-alpha-D-glucosaminyl-diphospho-ditrans,octacis-undecaprenol. UDP-N-acetyl-D-glucosamine + di-trans,poly-cis-Undecaprenyl phosphate <=> N-Acetyl-alpha-D-glucosaminyl-diphospho-ditrans,octacis-undecaprenol + UMP (R12859, EC 2.7.8.33). Catalysed by UDP-GlcNAc:undecaprenyl-phosphate/decaprenyl-phosphate GlcNAc-1-phosphate transferase: tagO (PPSC2_23165).
* N-Acetyl-alpha-D-glucosaminyl-diphospho-ditrans,octacis-undecaprenol + UDP-N-acetyl-D-mannosamine => N-Acetyl-beta-D-mannosaminyl-(1->4)-N-acetyl-alpha-D-glucosaminyl-diphospho-ditrans,octacis-undecaprenol. UDP-N-acetyl-D-mannosamine + N-Acetyl-alpha-D-glucosaminyl-diphospho-ditrans,octacis-undecaprenol <=> N-Acetyl-beta-D-mannosaminyl-(1->4)-N-acetyl-alpha-D-glucosaminyl-diphospho-ditrans,octacis-undecaprenol + UDP (R06129, EC 2.4.1.187). Catalysed by N-acetylglucosaminyldiphosphoundecaprenol N-acetyl-beta-D-mannosaminyltransferase: wecG (PPSC2_05935), tagA3 (PPSC2_23170).
* UDP-D-glucose + 1,2-Diacyl-sn-glycerol => beta-Glc-DAG. UDP-D-glucose + 1,2-Diacyl-sn-glycerol <=> UDP + beta-Glc-DAG (R12898, EC 2.4.1.315). Catalysed by processive 1,2-diacylglycerol beta-glucosyltransferase: ugtP1 (PPSC2_03160), ypfP (PPSC2_07010), ugtP3 (PPSC2_12770), ugtP5 (PPSC2_12780).
* UDP-D-glucose + beta-Glc-DAG => Glc2-DAG. UDP-D-glucose + beta-Glc-DAG <=> UDP + Glc2-DAG (R12899, EC 2.4.1.315). Catalysed by processive 1,2-diacylglycerol beta-glucosyltransferase: ugtP1, ypfP, ugtP3, ugtP5.
* Phosphatidylglycerol + Glc2-DAG => GroP-Glc2DAG. Phosphatidylglycerol + Glc2-DAG <=> 1,2-Diacyl-sn-glycerol + GroP-Glc2DAG (R12900, EC 2.7.8.20). Catalysed by lipoteichoic acid synthase: yqgS (PPSC2_08845).
* Phosphatidylglycerol + GroP-Glc2DAG => Polyglycerolphosphate lipoteichoic acid. n Phosphatidylglycerol + GroP-Glc2DAG <=> n 1,2-Diacyl-sn-glycerol + Polyglycerolphosphate lipoteichoic acid (R12901). Catalysed by lipoteichoic acid synthase: yqgS.
* Phosphatidylglycerol + GroP-Gal-Glc-DAG => Polyglycerolphosphate lipoteichoic acid. n Phosphatidylglycerol + GroP-Gal-Glc-DAG <=> n 1,2-Diacyl-sn-glycerol + Polyglycerolphosphate lipoteichoic acid (R12813). Catalysed by lipoteichoic acid synthase: yqgS.

Other genes on the map:
* lytR1 (PPSC2_04080): transcriptional regulator [K01005; EC 2.7.8.-]
* lytR3 (PPSC2_05945): membrane protein [K01005; EC 2.7.8.-]
* lytR5 (PPSC2_16715): transcriptional regulator [K01005; EC 2.7.8.-]
* lytR7 (PPSC2_23510): transcriptional regulator [K01005; EC 2.7.8.-]
* lytR9 (PPSC2_25390): transcriptional regulator [K01005; EC 2.7.8.-]
* tagA1 (PPSC2_05825): acetyl-mannosamine transferase

The pathway described above: Teichoic acid biosynthesis - Paenibacillus polymyxa SC2
KEGG pathway ppm00552
Class: Metabolism > Glycan biosynthesis and metabolism
